Triacylglycerol Degradation TG(16:0/16:0/20:1(13Z)) (SMP0012477, PW013340)

Organism: Arabidopsis thaliana
Category: Metabolite Pathway / Metabolic

Summary
In higher plants, the primary seed storage reserve is triacylglycerol rather than carbohydrates. Thus, triacylglycerol degradation is an important pathway from which plants obtain energy for growth. First, triacylglycerol lipase, an enzyme localized to the oil body (storage vacuole) membrane, catalyzes the conversion of a triglyceride into a 1,2-diglyceride. Second, the predicted enzyme diglyceride lipase (coloured orange in the image) is theorized to catalyze the conversion of a 1,2-diglyceride iinto a 2-acylglycerol. Third, a 2-acylglycerol is spontaneously converted into a 1-monoglyceride. Fourth, acylhydrolase catalyzes the conversion of a 1-monoglyceride into glycerol. Fifth, glycerol kinase catalyzes the conversion of glycerol into glycerol 3-phosphate. Sixth, glycerol-3-phosphate dehydrogenase (coloured dark green in the image), localized to the mitochondrial inner membrane, catalyzes the conversion of glycerol 3-phosphate into glycerone phosphate.

Reactions and transport
1. Water + TG(16:0/16:0/20:1(13Z)) => Hydrogen Ion + Paullinic acid + DG(16:0/16:0/0:0); catalysed by triacylglycerol lipase (SDP1); EC 3.1.1.3
2. Water + DG(16:0/16:0/0:0) => Palmitic acid + Hydrogen Ion + MG(0:0/16:0/0:0); catalysed by diglyceride lipase (?); EC 3.1.1.34/3.1.1.79
3. MG(0:0/16:0/0:0) => MG(16:0/0:0/0:0); spontaneous
4. Water + MG(16:0/0:0/0:0) => Glycerol + Palmitic acid + Hydrogen Ion; catalysed by acylhydrolase (DSEL); EC 3.1.1.23
5. Glycerol + Adenosine triphosphate <=> Adenosine diphosphate + Hydrogen Ion + Glycerol 3-phosphate; catalysed by glycerol kinase (NHO1); EC 2.7.1.30
6. Transport: Glycerol 3-phosphate [Cytosol] => Glycerol 3-phosphate [Mitochondrial Inner Membrane]; transporter: glycerol 3-phosphate transporter (?)
7. Glycerol 3-phosphate + an electron-transfer quinone => Glycerone phosphate + electron-transfer quinol; catalysed by glycerol-3-phosphate dehydrogenase (SDP6); EC 1.1.5.3

Linked pathways
diacylglycerol and triacylglycerol biosynthesis via TG(16:0/16:0/20:1(13Z))

Proteins
glycerol kinase (NHO1, Q9M8L4); acylhydrolase (DSEL, O49523); glycerol 3-phosphate transporter (?, Z0Z000); glycerol-3-phosphate dehydrogenase (SDP6, Q9SS48); diglyceride lipase (?, Z0Z000); triacylglycerol lipase (SDP1, Q9LZA6)

Metabolites
Adenosine diphosphate; Adenosine triphosphate; DG(16:0/16:0/0:0); Glycerol; Glycerol 3-phosphate; Glycerone phosphate; Hydrogen Ion; MG(0:0/16:0/0:0); MG(16:0/0:0/0:0); Palmitic acid; Paullinic acid; TG(16:0/16:0/20:1(13Z)); Water; an electron-transfer quinone; electron-transfer quinol

References
PMID 22303259, PMID 21477884, PMID 14756771, PMID 12586344, PMID 11130712, PMID 27862469, PMID 11130713